One subsystem of SRR9222086.asm1 (Gibbons-Lab/2021_microbiome_course_data), a genome-scale metabolic model of an organism or community that the file does not name: 6 reactions and 5 genes.
The model file names no subsystems; reactions are grouped by the subsystem or pathway that their identifiers have in BiGG, VMH, KEGG or MetaCyc, so a group may be only a fragment of its pathway.

1. CHOLD3
   Choline + NADP+ => Betaine aldehyde + H+ + NADPH  (cytosol)
   Genes: k141_144_11 or k141_74_15

2. Glycine-cleavage complex, EC 1.4.4.2
   Glycine + H+ + Lipoylprotein S2X => S Aminomethyldihydrolipoylprotein CH6NS2X + CO2  (cytosol)
   Genes: k141_47_185

3. 2-Oxobutanoate dehydrogenase, cytosolic
   2-Oxobutanoate + CoA + NAD+ => CO2 + NADH + Propanoyl-CoA  (cytosol)
   Genes: k141_47_185

4. SERDA
   L-Serine => 2-aminoprop-2-enoate + H2O + H+  (cytosol)
   Genes: k141_157_9

5. APDH
   2-aminoprop-2-enoate + H2O + H+ => Ammonium + Pyruvate  (cytosol)

6. L-serine ammonia-lyase, EC 4.3.1.15, 4.3.1.17, 4.3.1.19
   L-Serine => H+ + Ammonia + Pyruvate  (cytosol)
   Genes: k141_235_44

Genes: k141_144_11, k141_74_15, k141_47_185, k141_157_9, k141_235_44

Subsystem: Glycine, serine and threonine metabolism